645462.3 (emmamglass/PATHGENN): Vitamin B6 metabolism
Organism: Clostridioides difficile CD196
10 reactions and 4 genes.
The model file names no subsystems; reactions are grouped by the subsystem or pathway that their identifiers have in BiGG, VMH, KEGG or MetaCyc, so a group may be only a fragment of its pathway.
The model names genes by KEGG entries, such as cdc:CD196_1982. These are probably homologs, not this organism's own genes.

1. O-Phospho-4-hydroxy-L-threonine phospho-lyase (adding water), EC 4.2.3.1
   4-(Phosphonooxy)-threonine + H2O => 4-Hydroxy-L-threonine + Phosphate  (cytosol)
   Genes: cdc:CD196_1982

2. Pyridoxine:oxygen oxidoreductase (deaminating), EC 1.1.3.12, 1.4.3.5
   Pyridoxol + O2 => Pyridoxal + H2O2  (cytosol)
   Genes: metz:METMT2_0748

3. Rxnbwi-11.D, EC 2.7.1.35
   ATP + Pyridoxal <=> ADP + Pyridoxal phosphate + H+  (cytosol)
   Genes: cdf:CD630_13530

4. Pyridoxamine:oxygen oxidoreductase (deaminating), EC 1.4.3.5
   PM + H2O + O2 => NH3 + H2O2 + Pyridoxal  (cytosol)
   Genes: metz:METMT2_0748

5. 2.7.1.35 (Plastidal), EC 2.7.1.-
   ATP + Pyridoxol <=> ADP + H+ + Pyridoxine phosphate  (cytosol)
   Genes: cdf:CD630_13530

6. 1.4.3.5 (Plastidal)
   Pyridoxine phosphate + O2 => Pyridoxal phosphate + H2O2  (cytosol)
   Genes: metz:METMT2_0748

7. 2.7.1.35 (Plastidal)
   ATP + PM <=> ADP + H+ + Pyridoxamine phosphate  (cytosol)
   Genes: cdf:CD630_13530

8. 1.4.3.5 (Plastidal)
   Pyridoxamine phosphate + H2O + O2 => NH3 + Pyridoxal phosphate + H2O2  (cytosol)
   Genes: metz:METMT2_0748

9. NAD-dependent threonine 4-phosphate dehydrogenase, EC 1.1.1.262
   NAD + 4-(Phosphonooxy)-threonine <=> 2-Amino-3-oxo-4-phosphonooxybutyrate + NADH + H+  (cytosol)
   Genes: rhj:HZY79_12550

10. rxn05116
   H+ + 2-Amino-3-oxo-4-phosphonooxybutyrate => 3-Amino-2-oxopropyl phosphate + CO2  (cytosol)
   Genes: rhj:HZY79_12550

Genes: cdc:CD196_1982, metz:METMT2_0748, cdf:CD630_13530, rhj:HZY79_12550